Path2Models BMID000000141165: Ether lipid metabolism
Organism: Plasmodium falciparum (isolate Dd2)
1 reaction and 1 gene.
The model assigns no subsystems; reactions are grouped by the KEGG pathway of their KEGG reaction, so a group may be only a fragment of its pathway. Arrows are two-way because the pipeline did not curate directions.

- H2O + 2-Acyl-1-alkyl-sn-glycero-3-phosphate <-> 2 H(+) + phosphate + 1-alkyl-2-acyl-sn-glycerol in the intracellular. 1-Alkyl-2-acyl-sn-glycero-3-phosphate phosphohydrolase (EC 3.1.3.4), encoded by PFDG_02348.